# Aminoacyl-tRNA biosynthesis - Mycobacterium tuberculosis BT2
KEGG pathway mtuu00970
Organism: Mycobacterium tuberculosis BT2 (Prokaryotes > Bacteria > Actinomycetota > Mycobacterium)
Genes are placed on KEGG's reference pathway by orthology. The organism may not use every step.
Class: Genetic Information Processing > Translation

Reactions:
* L-Tyrosine => L-Tyrosyl-tRNA(Tyr). ATP + L-Tyrosine + tRNA(Tyr) <=> AMP + Diphosphate + L-Tyrosyl-tRNA(Tyr) (R02918, EC 6.1.1.1). Catalysed by tyrosyl-tRNA synthetase: tyrS (HKBT2_1787).
* L-Alanine => L-Alanyl-tRNA. ATP + L-Alanine + tRNA(Ala) <=> AMP + Diphosphate + L-Alanyl-tRNA (R03038, EC 6.1.1.7). Catalysed by alanyl-tRNA synthetase: alaS (HKBT2_2701).
* L-Arginine => L-Arginyl-tRNA(Arg). ATP + L-Arginine + tRNA(Arg) <=> AMP + Diphosphate + L-Arginyl-tRNA(Arg) (R03646, EC 6.1.1.19). Catalysed by arginyl-tRNA synthetase: argS (HKBT2_1379).
* L-Asparaginyl-tRNA(Asn) => L-Aspartyl-tRNA(Asn). L-Asparaginyl-tRNA(Asn) + L-Glutamate + Orthophosphate + ADP <=> L-Aspartyl-tRNA(Asn) + L-Glutamine + ATP + H2O (R04212, EC 6.3.5.6). Catalysed by aspartyl-tRNA(Asn)/glutamyl-tRNA(Gln) amidotransferase subunit A: gatA (HKBT2_3168); aspartyl-tRNA(Asn)/glutamyl-tRNA(Gln) amidotransferase subunit B: gatB (HKBT2_3166); aspartyl-tRNA(Asn)/glutamyl-tRNA(Gln) amidotransferase subunit C: gatC (HKBT2_3169).
* L-Cysteine => L-Cysteinyl-tRNA(Cys). ATP + L-Cysteine + tRNA(Cys) <=> AMP + Diphosphate + L-Cysteinyl-tRNA(Cys) (R03650, EC 6.1.1.16). Catalysed by cysteinyl-tRNA synthetase: cysS (HKBT2_3791).
* Glutaminyl-tRNA => L-Glutamyl-tRNA(Gln). Glutaminyl-tRNA + L-Glutamate + Orthophosphate + ADP <=> L-Glutamyl-tRNA(Gln) + L-Glutamine + ATP + H2O (R03905, EC 6.3.5.7). Catalysed by aspartyl-tRNA(Asn)/glutamyl-tRNA(Gln) amidotransferase subunit A: gatA; aspartyl-tRNA(Asn)/glutamyl-tRNA(Gln) amidotransferase subunit B: gatB; aspartyl-tRNA(Asn)/glutamyl-tRNA(Gln) amidotransferase subunit C: gatC.
* Glycine => Glycyl-tRNA(Gly). ATP + Glycine + tRNA(Gly) <=> AMP + Diphosphate + Glycyl-tRNA(Gly) (R03654, EC 6.1.1.14). Catalysed by glycyl-tRNA synthetase: glyS (HKBT2_2490).
* L-Histidine => L-Histidyl-tRNA(His). ATP + L-Histidine + tRNA(His) <=> AMP + Diphosphate + L-Histidyl-tRNA(His) (R03655, EC 6.1.1.21). Catalysed by histidyl-tRNA synthetase: hisS (HKBT2_2725).
* L-Isoleucine => L-Isoleucyl-tRNA(Ile). ATP + L-Isoleucine + tRNA(Ile) <=> AMP + Diphosphate + L-Isoleucyl-tRNA(Ile) (R03656, EC 6.1.1.5). Catalysed by isoleucyl-tRNA synthetase: ileS (HKBT2_1644).
* L-Leucine => L-Leucyl-tRNA. ATP + L-Leucine + tRNA(Leu) <=> AMP + Diphosphate + L-Leucyl-tRNA (R03657, EC 6.1.1.4). Catalysed by leucyl-tRNA synthetase: leuS (HKBT2_0046).
* L-Lysine => L-Lysyl-tRNA. ATP + L-Lysine + tRNA(Lys) <=> AMP + Diphosphate + L-Lysyl-tRNA (R03658, EC 6.1.1.6). Catalysed by lysyl-tRNA synthetase, class II: lysS1 (HKBT2_1737), lysS2 (HKBT2_3809).
* L-Methionine => L-Methionyl-tRNA. ATP + L-Methionine + tRNA(Met) <=> AMP + Diphosphate + L-Methionyl-tRNA (R03659, EC 6.1.1.10). Catalysed by methionyl-tRNA synthetase: metS (HKBT2_1064).
* L-Methionyl-tRNA + 10-Formyltetrahydrofolate <=> Tetrahydrofolate + N-Formylmethionyl-tRNA (R03940, EC 2.1.2.9). Catalysed by methionyl-tRNA formyltransferase: fmt (HKBT2_1503).
* L-Phenylalanine => L-Phenylalanyl-tRNA(Phe). ATP + L-Phenylalanine + tRNA(Phe) <=> AMP + Diphosphate + L-Phenylalanyl-tRNA(Phe) (R03660, EC 6.1.1.20). Catalysed by phenylalanyl-tRNA synthetase alpha chain: pheS (HKBT2_1746); phenylalanyl-tRNA synthetase beta chain: pheT (HKBT2_1747).
* L-Proline => L-Prolyl-tRNA(Pro). ATP + L-Proline + tRNA(Pro) <=> AMP + Diphosphate + L-Prolyl-tRNA(Pro) (R03661, EC 6.1.1.15). Catalysed by prolyl-tRNA synthetase: proS (HKBT2_2993).
* L-Serine => L-Seryl-tRNA(Ser). ATP + L-Serine + tRNA(Ser) <=> AMP + Diphosphate + L-Seryl-tRNA(Ser) (R03662, EC 6.1.1.11). Catalysed by seryl-tRNA synthetase: serS (HKBT2_4056).
* L-Threonine => L-Threonyl-tRNA(Thr). ATP + L-Threonine + tRNA(Thr) <=> AMP + Diphosphate + L-Threonyl-tRNA(Thr) (R03663, EC 6.1.1.3). Catalysed by threonyl-tRNA synthetase: thrS (HKBT2_2760).
* L-Tryptophan => L-Tryptophanyl-tRNA(Trp). ATP + L-Tryptophan + tRNA(Trp) <=> AMP + Diphosphate + L-Tryptophanyl-tRNA(Trp) (R03664, EC 6.1.1.2). Catalysed by tryptophanyl-tRNA synthetase: trpS (HKBT2_3529).
* L-Valine => L-Valyl-tRNA(Val). ATP + L-Valine + tRNA(Val) <=> AMP + Diphosphate + L-Valyl-tRNA(Val) (R03665, EC 6.1.1.9). Catalysed by valyl-tRNA synthetase: valS (HKBT2_2590).
* L-Aspartate => L-Aspartyl-tRNA(Asp). tRNA(Asp) + L-Aspartate + ATP <=> L-Aspartyl-tRNA(Asp) + Diphosphate + AMP (R05577, EC 6.1.1.12). Catalysed by aspartyl-tRNA synthetase: aspS (HKBT2_2717).
* L-Glutamate => L-Glutamyl-tRNA(Glu). tRNA(Glu) + L-Glutamate + ATP <=> L-Glutamyl-tRNA(Glu) + Diphosphate + AMP (R05578, EC 6.1.1.17). Catalysed by glutamyl-tRNA synthetase: gltX (HKBT2_3147).
* L-Serine => L-Seryl-tRNA(Sec). ATP + L-Serine + tRNA(Sec) <=> AMP + Diphosphate + L-Seryl-tRNA(Sec) (R08218, EC 6.1.1.11). Catalysed by seryl-tRNA synthetase: serS.

Other genes on the map:
* HKBT2_t02: tRNA-Ala [K14218]
* HKBT2_t15: tRNA-Ala [K14218]
* HKBT2_t37: tRNA-Ala [K14218]
* HKBT2_t14: tRNA-Arg [K14219]
* HKBT2_t28: tRNA-Arg [K14219]
* HKBT2_t43: tRNA-Arg [K14219]
* HKBT2_t18: tRNA-Arg [K14219]
* HKBT2_t25: tRNA-Asn [K14220]
* HKBT2_t12: tRNA-Asp [K14221]
* HKBT2_t33: tRNA-Cys [K14222]
* HKBT2_t16: tRNA-Gln [K14223]
* HKBT2_t36: tRNA-Gln [K14223]
* HKBT2_t11: tRNA-Glu [K14224]
* HKBT2_t35: tRNA-Glu [K14224]
* HKBT2_t04: tRNA-Gly [K14225]
* HKBT2_t27: tRNA-Gly [K14225]
* HKBT2_t32: tRNA-Gly [K14225]
* HKBT2_t29: tRNA-His [K14226]
* HKBT2_t01: tRNA-Ile [K14227]
* HKBT2_t03: tRNA-Leu [K14228]
* HKBT2_t17: tRNA-Leu [K14228]
* HKBT2_t19: tRNA-Leu [K14228]
* HKBT2_t20: tRNA-Leu [K14228]
* HKBT2_t22: tRNA-Leu [K14228]
* HKBT2_t10: tRNA-Lys [K14229]
* HKBT2_t30: tRNA-Lys [K14229]
* HKBT2_t07: tRNA-Met [K14230]
* HKBT2_t24: tRNA-Met [K14230]
* HKBT2_t38: tRNA-Met [K14230]
* HKBT2_t13: tRNA-Phe [K14231]
* HKBT2_t40: tRNA-Pro [K14232]
* HKBT2_t21: tRNA-Pro [K14232]
* HKBT2_t26: tRNA-Pro [K14232]
* HKBT2_t41: tRNA-Ser [K14233]
* HKBT2_t42: tRNA-Ser [K14233]
* HKBT2_t44: tRNA-Ser [K14233]
* HKBT2_t45: tRNA-Ser [K14233]
* HKBT2_t06: tRNA-Thr [K14234]
* HKBT2_t09: tRNA-Thr [K14234]
* HKBT2_t39: tRNA-Thr [K14234]
* HKBT2_t08: tRNA-Trp [K14235]
* HKBT2_t05: tRNA-Tyr [K14236]
* HKBT2_t31: tRNA-Val [K14237]
* HKBT2_t34: tRNA-Val [K14237]
* HKBT2_t23: tRNA-Val [K14237]
